2014_05_15_model (marichards/methanococcus): Glycolysis / Gluconeogenesis
Organism: an organism or community that the file does not name
15 reactions and 16 genes.
The model file names no subsystems; reactions are grouped by the subsystem or pathway that their identifiers have in BiGG, VMH, KEGG or MetaCyc, so a group may be only a fragment of its pathway.

- 2-Phospho-D-glycerate ⇌ H2O + Phosphoenolpyruvate in the cytosol. 2-Phospho-D-glycerate hydro-lyase (EC 4.2.1.11), encoded by mmp0396.
- ATP + Pyruvate ⇌ ADP + Phosphoenolpyruvate in the cytosol. ATP:pyruvate O2-phosphotransferase (EC 2.7.1.40), encoded by mmp1605.
- H + Pyruvate + TPP → CO2 + 2-Hydroxyethyl-ThPP in the cytosol. pyruvate:thiamin diphosphate acetaldehydetransferase (EC 1.2.4.1, 2.2.1.6, 4.1.1.1), encoded by mmp0651 and mmp0650.
- H + CoA + Acetate + ATP ⇌ Acetyl-CoA + PPi + AMP in the cytosol. Acetate:CoA ligase (AMP-forming) (EC 6.2.1.1), encoded by mmp0148.
- NAD + Ethanol ⇌ H + NADH + Acetaldehyde in the cytosol. Ethanol:NAD+ oxidoreductase (EC 1.1.1.1, 1.1.1.71), encoded by mmp0802.
- 2-Phospho-D-glycerate ⇌ 3-Phosphoglycerate in the cytosol. 2-Phospho-D-glycerate 2,3-phosphomutase (EC 5.4.2.1, 5.4.2.11, 5.4.2.12), encoded by mmp0598 or mmp01439 or mmp0112.
- H2O + Glyceraldehyde3-phosphate + 2 Oxidizedferredoxin ⇌ 3 H + 3-Phosphoglycerate + 2 Reducedferredoxin in the cytosol. D-glyceraldehyde-3-phosphate:ferredoxin oxidoreductase (EC 1.2.7.5, 1.2.7.6), encoded by mmp0945.
- H + ATP + 3-Phosphoglycerate ⇌ ADP + 1_3-Bisphospho-D-glycerate in the cytosol. ATP:3-phospho-D-glycerate 1-phosphotransferase (EC 2.7.2.3), encoded by mmp1532.
- NADPH + 1_3-Bisphospho-D-glycerate → NADP + Phosphate + Glyceraldehyde3-phosphate in the cytosol. D-Glyceraldehyde-3-phosphate:NADP+ oxidoreductase(phosphorylating) (EC 1.2.1.13, 1.2.1.59), encoded by mmp0325.
- Phosphate + NAD + Glyceraldehyde3-phosphate ⇌ NADH + 1_3-Bisphospho-D-glycerate in the cytosol. D-Glyceraldehyde-3-phosphate:NAD+ oxidoreductase(phosphorylating) (EC 1.2.1.12, 1.2.1.59), encoded by mmp0325.
- Glyceraldehyde3-phosphate ⇌ Glycerone-phosphate in the cytosol. D-Glyceraldehyde-3-phosphate ketol-isomerase (EC 5.3.1.1), encoded by mmp0687.
- D-glucose-6-phosphate ⇌ beta-D-Glucose_6-phosphate in the cytosol. alpha-D-Glucose 6-phosphate ketol-isomerase (EC 5.1.3.15, 5.3.1.9), encoded by mmp1295.
- beta-D-Glucose_6-phosphate ⇌ D-fructose-6-phosphate in the cytosol. beta-D-Glucose 6-phosphate ketol-isomerase (EC 5.3.1.9), encoded by mmp1295.
- ADP + D-fructose-6-phosphate → D-fructose-1_6-bisphosphate + AMP in the cytosol. Phosphofructokinase (EC 2.7.1.11), encoded by mmp1296.
- CoA + Acetate + ATP → Acetyl-CoA + Phosphate + ADP in the cytosol. Acetate:CoA ligase (ADP-forming) (EC 6.2.1.13), encoded by mmp0253.

Genes: mmp0396, mmp0945, mmp1295, mmp0325, mmp0651, mmp0650, mmp0148, mmp0802, mmp0598, mmp01439, mmp0112, mmp1605, mmp1532, mmp0687, mmp0253, mmp1296